One subsystem of 1496.3070.PATRIC.KEGGprot.bhi (csbl/cdifficile_diet_interactions), a genome-scale metabolic model of an organism or community that the file does not name: 23 reactions and 45 genes.
The model file names no subsystems; reactions are grouped by the subsystem or pathway that their identifiers have in BiGG, VMH, KEGG or MetaCyc, so a group may be only a fragment of its pathway.
The model names genes by KEGG entries, such as vei:Veis_0353. These are probably homologs, not this organism's own genes.

1. 4-Guanidinobutanamide amidohydrolase, EC 3.5.1.4
   4-Guanidinobutanamide + H2O => 4-Guanidinobutanoate + NH3  (cytosol)
   Genes: vei:Veis_0353 or fbt:D770_25305 or lagg:B0E33_10030

2. Creatinine iminohydrolase, EC 3.5.4.1, 3.5.4.21
   Creatinine + H2O + H+ <=> N-Methylhydantoin + NH3  (cytosol)
   Genes: loki:Lokiarch_40350

3. N-Methylimidazolidine-2,4-dione amidohydrolase (ATP-hydrolysing), EC 3.5.2.14
   2 H2O + ATP + N-Methylhydantoin => N-Carbamoylsarcosine + ADP + Phosphate + 2 H+  (cytosol)
   Genes: erf:FIU90_14340

4. Urea-1-carboxylate amidohydrolase, EC 3.5.1.54
   Allophanate + H2O + 3 H+ => 2 CO2 + 2 NH3  (cytosol)
   Genes: rle:pRL100433 or ndp:E2C04_14660

5. rxn05124, EC 1.4.3.-, 1.4.3.M3
   gamma-L-Glutamylputrescine + H2O + O2 => gamma-glutamyl-gamma-butyraldehyde + NH3 + H2O2  (cytosol)
   Genes: btt:HD73_0482 or bcoh:BC6307_06830

6. N-acetyl-L-citrulline amidohydrolase, EC 3.5.1.16
   N-Acetyl-L-citrulline + H2O <=> Citrulline + Acetate  (cytosol)
   Genes: cdc:CD196_0319

7. 2-N-acetyl-L-ornithine amidohydrolase, EC 3.5.1.14, 3.5.1.16
   N-Acetylornithine + H2O <=> Acetate + Ornithine  (cytosol)
   Genes: cdc:CD196_0319

8. Ornithine Decarboxylase, EC 4.1.1.17
   Ornithine + H+ => CO2 + Putrescine  (cytosol)
   Genes: nsh:GXM_10276

9. Acetyl-Coa:Putrescine N-Acetyltransferase, EC 2.3.1.57
   Acetyl-CoA + Putrescine => N-Acetylputrescine + CoA + H+  (cytosol)
   Genes: cdf:CD630_12120 or erd:G7062_03840 or cad:Curi_c28520 or bmyc:DJ92_5606 or fno:Fnod_1206

10. L-Ornithine Ammonia-Lyase (Cyclizing; L-Proline-Forming), EC 4.3.1.12
   Ornithine => L-Proline + NH3  (cytosol)
   Genes: cdf:CD630_05440

11. Proline Racemase, EC 5.1.1.4
   L-Proline => D-Proline  (cytosol)
   Genes: cdf:CD630_32370 or apra:G3A50_21160

12. 5-Aminopentanoate:lipoate oxidoreductase (cyclizing), EC 1.21.4.1
   (R)-Lipoic acid + 5-Aminopentanoate <=> Dihydrolipoate + D-Proline  (cytosol)
   Genes: toc:Toce_1679 or cdf:CD630_32410 or cdf:CD630_32440 or ccha:ELD05_12230 or toc:Toce_1683 or aft:BBF96_15365 or btp:D805_1400 or cdf:CD630_04420 or deu:DBW_0111

13. 1-pyrroline-5-carboxylate reductase, EC 1.5.1.2
   NADP + L-Proline <=> 1-Pyrroline-5-carboxylate + NADPH + 2 H+  (cytosol)
   Genes: cdf:CD630_32810 or cdf:CD630_14950 or fpla:A4U99_07255 or tphg:FUT81_06700

14. 1-pyrroline-5-carboxylate reductase, EC 1.5.1.2
   NAD + L-Proline <=> NADH + 2 H+ + 1-Pyrroline-5-carboxylate  (cytosol)
   Genes: cdf:CD630_32810 or cdf:CD630_14950 or fpla:A4U99_07255 or tphg:FUT81_06700

15. 2-N-acetyl-L-ornithine:L-glutamate N-acetyltransferase, EC 2.3.1.35
   L-Glutamate + N-Acetylornithine <=> Ornithine + N-Acetyl-L-glutamate  (cytosol)
   Genes: cdf:CD630_20330

16. Carbamoyl-phosphate:L-ornithine carbamoyltransferase, EC 2.1.3.3
   Ornithine + Carbamoylphosphate => Phosphate + H+ + Citrulline  (cytosol)
   Genes: cdf:CD630_20300 or csci:HDCHBGLK_00892

17. N4-Acetylaminobutanal:NAD+ oxidoreductase, EC 1.2.1.3
   N4-Acetylaminobutanal + H2O + NAD <=> 4-Acetamidobutanoate + NADH + 2 H+  (cytosol)
   Genes: cdf:CD630_22060

18. 4-Aminobutyraldehyde:NAD+ oxidoreductase, EC 1.2.1.3
   4-Aminobutanal + H2O + NADP <=> NADPH + 2 H+ + GABA  (cytosol)
   Genes: cdf:CD630_22060

19. Creatinine amidohydrolase, EC 3.5.2.10
   Creatinine + H2O <=> Creatine  (cytosol)
   Genes: crs:FQB35_12790

20. Agmatinase, EC 3.5.3.11
   Agmatine + H2O => Urea + Putrescine  (cytosol)
   Genes: cdf:CD630_08910

21. Atp:L-Arginine Nomega-Phosphotransferase, EC 2.7.3.3
   L-Arginine + ATP <=> Phosphoarginine + ADP + H+  (cytosol)
   Genes: nsa:Nitsa_0767

22. L-erythro-4-Hydroxyglutamate:2-oxoglutarate aminotransferase, EC 2.6.1.1, 2.6.1.23
   (2S,4R)-2-amino-4-hydroxypentanedioate + 2-Oxoglutarate <=> (2R)-2-hydroxy-4-oxopentanedioate + L-Glutamate  (cytosol)
   Genes: cdf:CD630_13390 or pdc:CDIF630_03092 or cdf:CD630_01070

23. Amino-Acid N-Acetyltransferase, EC 2.3.1.1
   Acetyl-CoA + L-Glutamate => N-Acetyl-L-glutamate + CoA + H+  (cytosol)
   Genes: csr:Cspa_c42080 or mfz:AOB57_009545 or cdf:CD630_20330 or dsy:DSY1415

Genes: nsh:GXM_10276, vei:Veis_0353, fbt:D770_25305, lagg:B0E33_10030, csr:Cspa_c42080, mfz:AOB57_009545, cdf:CD630_20330, dsy:DSY1415, cdf:CD630_12120, erd:G7062_03840, cad:Curi_c28520, bmyc:DJ92_5606, fno:Fnod_1206, loki:Lokiarch_40350, rle:pRL100433, ndp:E2C04_14660, cdf:CD630_32370, apra:G3A50_21160, erf:FIU90_14340, btt:HD73_0482, bcoh:BC6307_06830, cdc:CD196_0319, cdf:CD630_22060, toc:Toce_1679, cdf:CD630_32410, cdf:CD630_32440, ccha:ELD05_12230, toc:Toce_1683, aft:BBF96_15365, btp:D805_1400, cdf:CD630_04420, deu:DBW_0111, cdf:CD630_05440, crs:FQB35_12790, cdf:CD630_08910, nsa:Nitsa_0767, cdf:CD630_32810, cdf:CD630_14950, fpla:A4U99_07255, tphg:FUT81_06700, cdf:CD630_20300, csci:HDCHBGLK_00892, cdf:CD630_13390, pdc:CDIF630_03092, cdf:CD630_01070

Subsystem: Arginine and proline metabolism